Pathway: Metabolic pathways - Acidovorax ebreus (part 5 of 7)
KEGG pathway dia01100
Organism: Acidovorax ebreus (Prokaryotes > Bacteria > Betaproteobacteria > Diaphorobacter)
The steps and any description are KEGG's general ones. This genome's genes are matched to them by orthology.

[Further reactions]
* 5'-Methylthioadenosine <=> 5-Methylthio-D-ribose. 5'-Methylthioadenosine + H2O <=> Adenine + 5-Methylthio-D-ribose (R01401, EC 3.2.2.9). Catalysed by adenosylhomocysteine nucleosidase: Dtpsy_3298.
* 5'-Methylthioadenosine <=> S-Methyl-5-thio-D-ribose 1-phosphate. 5'-Methylthioadenosine + Orthophosphate <=> Adenine + S-Methyl-5-thio-D-ribose 1-phosphate (R01402, EC 2.4.2.28). Catalysed by purine-nucleoside/S-methyl-5'-thioadenosine phosphorylase / adenosine deaminase: Dtpsy_1679.
* 4-Methylthio-2-oxobutanoic acid <=> L-Methionine. 4-Methylthio-2-oxobutanoic acid + L-Glutamate <=> L-Methionine + 2-Oxoglutarate (R07396, EC 2.6.1.57). Catalysed by aromatic-amino-acid transaminase: Dtpsy_1635.
* Uroporphyrinogen III <=> Precorrin 2. 2 S-Adenosyl-L-methionine + Uroporphyrinogen III <=> 2 S-Adenosyl-L-homocysteine + Precorrin 2 (R03194, EC 2.1.1.107). Catalysed by uroporphyrin-III C-methyltransferase: Dtpsy_1718, Dtpsy_2332; uroporphyrin-III C-methyltransferase: Dtpsy_2379.
* Sirohydrochlorin <=> Cobalt-sirohydrochlorin. Sirohydrochlorin + Cobalt ion <=> Cobalt-sirohydrochlorin + 2 H+ (R05807, EC 4.99.1.3). Catalysed by sirohydrochlorin cobaltochelatase: Dtpsy_1722.
* Cobyrinate <=> Cob(II)yrinate a,c diamide. Cobyrinate + 2 L-Glutamine + 2 ATP + 2 H2O <=> Cob(II)yrinate a,c diamide + 2 L-Glutamate + 2 ADP + 2 Orthophosphate (R05815, EC 6.3.5.11). Catalysed by cobyrinic acid a,c-diamide synthase: Dtpsy_1013.
* Geranylgeranyl diphosphate <=> Prephytoene diphosphate. 2 Geranylgeranyl diphosphate <=> Diphosphate + Prephytoene diphosphate (R02065, EC 2.5.1.32). Catalysed by 15-cis-phytoene synthase: Dtpsy_1121.
* Prephytoene diphosphate <=> 15-cis-Phytoene. Prephytoene diphosphate <=> Diphosphate + 15-cis-Phytoene (R04218, EC 2.5.1.32). Catalysed by 15-cis-phytoene synthase: Dtpsy_1121.
* trans-Anhydromevalonate 5-phosphate <=> Isopentenyl phosphate. trans-Anhydromevalonate 5-phosphate <=> Isopentenyl phosphate + CO2 (R12895, EC 4.1.1.126). Catalysed by flavin prenyltransferase: Dtpsy_2577.
* 5-Oxopentanoate <=> Glutarate. 5-Oxopentanoate + NAD+ + H2O <=> Glutarate + NADH + H+ (R02401, EC 1.2.1.20). Catalysed by succinate-semialdehyde dehydrogenase / glutarate-semialdehyde dehydrogenase: Dtpsy_0944, Dtpsy_1778.
* Glutarate <=> Glutaryl-CoA. Glutarate + Succinyl-CoA <=> Glutaryl-CoA + Succinate (R13035, EC 2.8.3.-). Catalysed by glutaryl-CoA transferase: Dtpsy_0151, Dtpsy_2408.
* Glutaryl-CoA <=> Crotonoyl-CoA. Glutaryl-CoA + Electron-transferring flavoprotein <=> Crotonoyl-CoA + Reduced electron-transferring flavoprotein + CO2 (R02488, EC 1.3.8.6). Catalysed by glutaryl-CoA dehydrogenase: Dtpsy_2407.
* 1,4-Dihydroxy-2-naphthoyl-CoA <=> 1,4-Dihydroxy-2-naphthoate. 1,4-Dihydroxy-2-naphthoyl-CoA + H2O <=> 1,4-Dihydroxy-2-naphthoate + CoA (R07262, EC 3.1.2.28). Catalysed by 1,4-dihydroxy-2-naphthoyl-CoA hydrolase: Dtpsy_0064.
* Delta1-Piperideine-2-carboxylate <=> L-Pipecolate. L-Pipecolate + NADP+ <=> Delta1-Piperideine-2-carboxylate + NADPH + H+ (R02203, EC 1.5.1.21). Catalysed by delta1-piperideine-2-carboxylate reductase: Dtpsy_2481.
* L-2-Aminoadipate <=> 2-Oxoadipate. L-2-Aminoadipate + 2-Oxoglutarate <=> 2-Oxoadipate + L-Glutamate (R01939, EC 2.6.1.39). Catalysed by 2-aminoadipate transaminase: Dtpsy_2516, Dtpsy_3118.
* Hydrogenobyrinate <=> Hydrogenobyrinate a,c diamide. Hydrogenobyrinate + 2 L-Glutamine + 2 ATP + 2 H2O <=> Hydrogenobyrinate a,c diamide + 2 Orthophosphate + 2 L-Glutamate + 2 ADP (R05224, EC 6.3.5.9). Catalysed by cobyrinic acid a,c-diamide synthase: Dtpsy_1013.
* Hydrogenobyrinate a,c diamide <=> Cob(II)yrinate a,c diamide. Hydrogenobyrinate a,c diamide + Cobalt ion + ATP + H2O <=> Cob(II)yrinate a,c diamide + Orthophosphate + ADP + H+ (R05227, EC 6.6.1.2). Catalysed by cobaltochelatase CobN: Dtpsy_2685.
* D-Glycerate <=> 2-Phospho-D-glycerate. D-Glycerate + ATP <=> 2-Phospho-D-glycerate + ADP (R08572, EC 2.7.1.165). Catalysed by glycerate 2-kinase: Dtpsy_2145; glycerate 2-kinase: Dtpsy_1042.
* Uridine <=> alpha-D-Ribose 1-phosphate. Uridine + Orthophosphate <=> Uracil + alpha-D-Ribose 1-phosphate (R01876, EC 2.4.2.2). Catalysed by purine/pyrimidine-nucleoside phosphorylase: Dtpsy_2232.
* Demethylmenaquinol <=> Menaquinol. Demethylmenaquinol + S-Adenosyl-L-methionine <=> Menaquinol + S-Adenosyl-L-homocysteine (R09736, EC 2.1.1.163). Catalysed by demethylmenaquinone methyltransferase / 2-methoxy-6-polyprenyl-1,4-benzoquinol methylase: Dtpsy_0796.
* 5-Methoxy-2-methyl-3-(all-trans-polyprenyl)benzene-1,4-diol <=> 3-Demethylubiquinol. 5-Methoxy-2-methyl-3-(all-trans-polyprenyl)benzene-1,4-diol + Reduced acceptor + Oxygen <=> 3-Demethylubiquinol + Acceptor + H2O (R12067, EC 1.14.99.60). Catalysed by 3-demethoxyubiquinol 3-hydroxylase: Dtpsy_0660.
* 2-(1,2-Epoxy-1,2-dihydrophenyl)acetyl-CoA <=> 2-Oxepin-2(3H)-ylideneacetyl-CoA (R09837, EC 5.3.3.18). Catalysed by 2-(1,2-epoxy-1,2-dihydrophenyl)acetyl-CoA isomerase: Dtpsy_0140.
* 3-Oxo-5,6-dehydrosuberyl-CoA <=> 5-Carboxy-2-pentenoyl-CoA. 3-Oxo-5,6-dehydrosuberyl-CoA + CoA <=> 5-Carboxy-2-pentenoyl-CoA + Acetyl-CoA (R09839, EC 2.3.1.223). Catalysed by 2-(1,2-epoxy-1,2-dihydrophenyl)acetyl-CoA isomerase: Dtpsy_0140.
* 5-Carboxy-2-pentenoyl-CoA <=> (3S)-3-Hydroxyadipyl-CoA. 5-Carboxy-2-pentenoyl-CoA + H2O <=> (3S)-3-Hydroxyadipyl-CoA (R06942, EC 4.2.1.17). Catalysed by enoyl-CoA hydratase: Dtpsy_2933.
* (3S)-3-Hydroxyadipyl-CoA <=> 3-Oxoadipyl-CoA. (3S)-3-Hydroxyadipyl-CoA + NAD+ <=> 3-Oxoadipyl-CoA + NADH + H+ (R06941, EC 1.1.1.157). Catalysed by 3-hydroxybutyryl-CoA dehydrogenase: Dtpsy_0476, Dtpsy_1941.
* 3-Oxoadipyl-CoA <=> Succinyl-CoA. Succinyl-CoA + Acetyl-CoA <=> CoA + 3-Oxoadipyl-CoA (R00829, EC 2.3.1.16). Catalysed by acetyl-CoA acyltransferase: Dtpsy_0122, Dtpsy_0574.
* Coproporphyrin III <=> Fe-coproporphyrin III. Fe-coproporphyrin III + 2 H+ <=> Coproporphyrin III + Fe2+ (R11329, EC 4.99.1.9). Catalysed by protoporphyrin/coproporphyrin ferrochelatase: Dtpsy_2052.
* Pyruvate <=> L-Alanine. L-Alanine + 2-Oxoglutarate <=> Pyruvate + L-Glutamate (R00258, EC 2.6.1.2). Catalysed by alanine-synthesizing transaminase: Dtpsy_2560.
* Anthraniloyl-CoA <=> 2-Methylquinolin-4-ol. Anthraniloyl-CoA + 2 Malonyl-CoA <=> 2-Methylquinolin-4-ol + 3 CO2 + 3 CoA (R12049, EC 2.3.1.-). Catalysed by acyl carrier protein: Dtpsy_2630.
* Indoleglycerol phosphate <=> Indole. Indoleglycerol phosphate <=> Indole + D-Glyceraldehyde 3-phosphate (R02340, EC 4.2.1.20). Catalysed by tryptophan synthase alpha chain: Dtpsy_2593; tryptophan synthase beta chain: Dtpsy_1800, Dtpsy_2592.
* L-2-Amino-6-oxoheptanedioate <=> meso-2,6-Diaminoheptanedioate. meso-2,6-Diaminoheptanedioate + NADP+ + H2O <=> L-2-Amino-6-oxoheptanedioate + Ammonia + NADPH + H+ (R02755, EC 1.4.1.16). Catalysed by diaminopimelate dehydrogenase: Dtpsy_2247.
* Acetate <=> Acetyl-CoA. ATP + Acetate + CoA <=> AMP + Diphosphate + Acetyl-CoA (R00235, EC 6.2.1.1). Catalysed by acetyl-CoA synthetase: Dtpsy_0983.
* D-Glucose 1-phosphate <=> UDP-glucose. UTP + D-Glucose 1-phosphate <=> Diphosphate + UDP-glucose (R00289, EC 2.7.7.9). Catalysed by UTP--glucose-1-phosphate uridylyltransferase: Dtpsy_2383.
* L-Gulonate <=> L-Gulono-1,4-lactone. L-Gulono-1,4-lactone + H2O <=> L-Gulonate (R02933, EC 3.1.1.17). Catalysed by gluconolactonase: Dtpsy_1798.
* 5,10-Methylenetetrahydrofolate <=> 5-Methyltetrahydrofolate. 5-Methyltetrahydrofolate + NAD+ <=> 5,10-Methylenetetrahydrofolate + NADH + H+ (R07168, EC 1.5.1.54). Catalysed by methylenetetrahydrofolate reductase (NADH): Dtpsy_0599.
* Thiamin monophosphate <=> Thiamine. Thiamin monophosphate + H2O <=> Thiamine + Orthophosphate (R02135, EC 3.1.3.100). Catalysed by ribosome biogenesis GTPase / thiamine phosphate phosphatase: Dtpsy_2697.
* 2-trans,6-trans-Farnesal <=> Farnesoic acid. 2-trans,6-trans-Farnesal + NAD+ + H2O <=> Farnesoic acid + NADH + H+ (R08146, EC 1.2.1.3). Catalysed by aldehyde dehydrogenase (NAD+): Dtpsy_1966.
* 3-Ureidopropionate <=> beta-Alanine. 3-Ureidopropionate + H2O <=> beta-Alanine + CO2 + Ammonia (R00905, EC 3.5.1.6). Catalysed by beta-ureidopropionase / N-carbamoyl-L-amino-acid hydrolase: Dtpsy_1036, Dtpsy_3463.
* (R)-3-Ureidoisobutyrate <=> (R)-3-Amino-2-methylpropanoate. (R)-3-Ureidoisobutyrate + H2O <=> (R)-3-Amino-2-methylpropanoate + CO2 + Ammonia (R04666, EC 3.5.1.6). Catalysed by beta-ureidopropionase / N-carbamoyl-L-amino-acid hydrolase: Dtpsy_1036, Dtpsy_3463.
* N-Formyl-L-glutamate <=> L-Glutamate. N-Formyl-L-glutamate + H2O <=> Formate + L-Glutamate (R00525, EC 3.5.1.68). Catalysed by N-formylglutamate deformylase: Dtpsy_2038.
* Dethiobiotin <=> Biotin. Dethiobiotin + Sulfur donor + 2 S-Adenosyl-L-methionine + 2 e- + 2 H+ <=> Biotin + 2 L-Methionine + 2 5'-Deoxyadenosine (R01078, EC 2.8.1.6). Catalysed by biotin synthase: Dtpsy_1855.
* L-Threonine <=> 2-Oxobutanoate. L-Threonine <=> 2-Oxobutanoate + Ammonia (R00996, EC 4.3.1.19). Catalysed by threonine dehydratase: Dtpsy_0099, Dtpsy_0658, Dtpsy_3120.
* S-Adenosyl-L-homocysteine <=> S-Ribosyl-L-homocysteine. S-Adenosyl-L-homocysteine + H2O <=> S-Ribosyl-L-homocysteine + Adenine (R00194, EC 3.2.2.9). Catalysed by adenosylhomocysteine nucleosidase: Dtpsy_3298.
* Ammonia <=> L-Glutamine. ATP + L-Glutamate + Ammonia <=> ADP + Orthophosphate + L-Glutamine (R00253, EC 6.3.1.2). Catalysed by glutamine synthetase: Dtpsy_1109.
* (2R)-3-Sulfolactate <=> 3-Sulfopyruvate. (2R)-3-Sulfolactate + NAD+ <=> 3-Sulfopyruvate + NADH + H+ (R07136, EC 1.1.1.37). Catalysed by malate dehydrogenase: Dtpsy_2281.
* L-Arginine <=> L-Ornithine + Urea. L-Arginine + H2O <=> L-Ornithine + Urea (R00551, EC 3.5.3.1). Catalysed by arginase: Dtpsy_0241.
* D-Glyceraldehyde <=> D-Glycerate. D-Glyceraldehyde + H2O + Oxidized ferredoxin <=> D-Glycerate + H+ + Reduced ferredoxin (R08571, EC 1.2.7.5). Catalysed by aldehyde:ferredoxin oxidoreductase: Dtpsy_3293.
* Sedoheptulose 7-phosphate <=> D-glycero-beta-D-manno-Heptose 7-phosphate (R05645, EC 5.3.1.28). Catalysed by D-sedoheptulose 7-phosphate isomerase: Dtpsy_0407.
* D-glycero-beta-D-manno-Heptose 1,7-bisphosphate <=> D-glycero-beta-D-manno-Heptose 1-phosphate. D-glycero-beta-D-manno-Heptose 1,7-bisphosphate + H2O <=> D-glycero-beta-D-manno-Heptose 1-phosphate + Orthophosphate (R05647, EC 3.1.3.82). Catalysed by D-glycero-D-manno-heptose 1,7-bisphosphate phosphatase: Dtpsy_0545.
* Propanoyl-CoA <=> Propenoyl-CoA. Electron-transferring flavoprotein + Propanoyl-CoA <=> Reduced electron-transferring flavoprotein + Propenoyl-CoA (R04432, EC 1.3.8.1). Catalysed by butyryl-CoA dehydrogenase: Dtpsy_3052.
* 3-Oxopropanoate <=> Acetyl-CoA. 3-Oxopropanoate + CoA + NAD+ <=> Acetyl-CoA + CO2 + NADH + H+ (R00705, EC 1.2.1.18, 1.2.1.27). Catalysed by malonate-semialdehyde dehydrogenase (acetylating) / methylmalonate-semialdehyde dehydrogenase: Dtpsy_1813, Dtpsy_3456.
* 3-Oxopropanoate <=> Acetyl-CoA. 3-Oxopropanoate + CoA + NADP+ <=> Acetyl-CoA + CO2 + NADPH + H+ (R00706, EC 1.2.1.18). Catalysed by malonate-semialdehyde dehydrogenase (acetylating) / methylmalonate-semialdehyde dehydrogenase: Dtpsy_1813, Dtpsy_3456.
* 5-Carboxymethyl-2-hydroxymuconate <=> 5-Carboxy-2-oxohept-3-enedioate (R04379, EC 5.3.3.10). Catalysed by 5-carboxymethyl-2-hydroxymuconate isomerase: Dtpsy_2818.
* Acetoacetate <=> (R)-3-Hydroxybutanoate. (R)-3-Hydroxybutanoate + NAD+ <=> Acetoacetate + NADH + H+ (R01361, EC 1.1.1.30). Catalysed by 3-hydroxybutyrate dehydrogenase: Dtpsy_2498.
* 1-Dephospho-KDO2-lipid A <=> 1-PEtN-KDO2-lipid A. Phosphatidylethanolamine + 1-Dephospho-KDO2-lipid A <=> Diacylglycerol + 1-PEtN-KDO2-lipid A (R12202, EC 2.7.8.43). Catalysed by lipid A ethanolaminephosphotransferase: Dtpsy_1756, Dtpsy_2213.
* 4'-Dephosphorylated 1-PEtN-KDO-lipid A <=> H. pylori KDO-lipid A. 4'-Dephosphorylated 1-PEtN-KDO-lipid A + H2O <=> H. pylori KDO-lipid A + (R)-3-(Tetradecanoyloxy)hexadecanoic acid (R12204, EC 3.1.1.-). Catalysed by lipid A 3-O-deacylase: Dtpsy_1297.
* L-Serine <=> Pyruvate. L-Serine <=> Pyruvate + Ammonia (R00220, EC 4.3.1.17, 4.3.1.19). Catalysed by L-serine dehydratase: Dtpsy_0112; threonine dehydratase: Dtpsy_0099, Dtpsy_0658, Dtpsy_3120.
* 3-Aminopropanal <=> beta-Alanine. 3-Aminopropanal + NAD+ + H2O <=> beta-Alanine + NADH + H+ (R00904, EC 1.2.1.3). Catalysed by aldehyde dehydrogenase (NAD+): Dtpsy_1966.
* CDP-4-dehydro-6-deoxy-D-glucose <=> CDP-4-dehydro-3,6-dideoxy-D-glucose. CDP-4-dehydro-3,6-dideoxy-D-glucose + NAD+ + H2O <=> CDP-4-dehydro-6-deoxy-D-glucose + NADH + H+ (R03391, EC 1.17.1.1). Catalysed by CDP-4-dehydro-6-deoxyglucose reductase, E3: Dtpsy_2414.
* CDP-4-dehydro-6-deoxy-D-glucose <=> CDP-4-dehydro-3,6-dideoxy-D-glucose. CDP-4-dehydro-3,6-dideoxy-D-glucose + NADP+ + H2O <=> CDP-4-dehydro-6-deoxy-D-glucose + NADPH + H+ (R03392, EC 1.17.1.1). Catalysed by CDP-4-dehydro-6-deoxyglucose reductase, E3: Dtpsy_2414.
* L-Histidine <=> Hercynine. L-Histidine + 3 S-Adenosyl-L-methionine + H+ <=> Hercynine + 3 S-Adenosyl-L-homocysteine (R01169, EC 2.1.1.44). Catalysed by L-histidine Nalpha-methyltransferase: Dtpsy_1586.
* 1D-myo-Inositol 3-phosphate <=> myo-Inositol. 1D-myo-Inositol 3-phosphate + H2O <=> myo-Inositol + Orthophosphate (R01187, EC 3.1.3.25). Catalysed by myo-inositol-1(or 4)-monophosphatase: Dtpsy_0963.
* N4-Acetylaminobutanal <=> 4-Acetamidobutanoate. N4-Acetylaminobutanal + NAD+ + H2O <=> 4-Acetamidobutanoate + NADH + H+ (R05050, EC 1.2.1.3). Catalysed by aldehyde dehydrogenase (NAD+): Dtpsy_1966.
* (S)-Malate <=> Pyruvate + CO2. (S)-Malate + NADP+ <=> Pyruvate + CO2 + NADPH + H+ (R00216, EC 1.1.1.40). Catalysed by malate dehydrogenase (oxaloacetate-decarboxylating)(NADP+): Dtpsy_1033, Dtpsy_3465.
* UDP-alpha-D-galactose <=> UDP-glucose. UDP-glucose <=> UDP-alpha-D-galactose (R00291, EC 5.1.3.2). Catalysed by UDP-glucose 4-epimerase: Dtpsy_0737.
* 1-Acyl-sn-glycerol 3-phosphate <=> Phosphatidate. Phosphatidate + CoA <=> 1-Acyl-sn-glycerol 3-phosphate + Acyl-CoA (R02241, EC 2.3.1.51). Catalysed by 1-acyl-sn-glycerol-3-phosphate acyltransferase: Dtpsy_0546, Dtpsy_2891.
* 2,5-Dioxopentanoate <=> 2-Oxoglutarate. 2,5-Dioxopentanoate + NADP+ + H2O <=> 2-Oxoglutarate + NADPH + H+ (R00264, EC 1.2.1.3). Catalysed by aldehyde dehydrogenase (NAD+): Dtpsy_1966.
* (S)-1-Pyrroline-5-carboxylate <=> L-Proline. L-Proline + NAD+ <=> (S)-1-Pyrroline-5-carboxylate + NADH + H+ (R01248, EC 1.5.1.2). Catalysed by pyrroline-5-carboxylate reductase: Dtpsy_0372.
* Succinate semialdehyde <=> Succinate. Succinate semialdehyde + NAD+ + H2O <=> Succinate + NADH + H+ (R00713, EC 1.2.1.16). Catalysed by succinate-semialdehyde dehydrogenase / glutarate-semialdehyde dehydrogenase: Dtpsy_0944, Dtpsy_1778.
* Succinate semialdehyde <=> Succinate. Succinate semialdehyde + NADP+ + H2O <=> Succinate + NADPH + H+ (R00714, EC 1.2.1.16, 1.2.1.79). Catalysed by succinate-semialdehyde dehydrogenase / glutarate-semialdehyde dehydrogenase: Dtpsy_0944, Dtpsy_1778.
* Prephenate <=> L-Arogenate. Oxaloacetate + L-Arogenate <=> L-Aspartate + Prephenate (R01731, EC 2.6.1.57). Catalysed by aromatic-amino-acid transaminase: Dtpsy_1635.
* Siroheme <=> 12,18-Didecarboxysiroheme. Siroheme <=> 12,18-Didecarboxysiroheme + 2 CO2 (R12000, EC 4.1.1.111). Catalysed by siroheme decarboxylase: Dtpsy_1712, Dtpsy_1713, Dtpsy_1714.
* L-Arogenate <=> L-Phenylalanine. L-Arogenate <=> L-Phenylalanine + H2O + CO2 (R00691, EC 4.2.1.51). Catalysed by chorismate mutase / prephenate dehydratase: Dtpsy_1394.
* Nitrate <=> Nitrite. Nitrate + Hydroquinone <=> Nitrite + Quinone + H2O (R09497, EC 1.7.5.1). Catalysed by nitrate reductase / nitrite oxidoreductase, alpha subunit: Dtpsy_0427; nitrate reductase / nitrite oxidoreductase, beta subunit: Dtpsy_0428; nitrate reductase gamma subunit: Dtpsy_0430.
* D-Arginine <=> 5-Guanidino-2-oxopentanoate. D-Arginine + Acceptor + H2O <=> 5-Guanidino-2-oxopentanoate + Ammonia + Reduced acceptor (R11018, EC 1.4.99.6). Catalysed by D-arginine dehydrogenase: Dtpsy_1627.
* UDP-N-acetyl-alpha-D-glucosamine <=> UDP-N-acetyl-D-mannosamine (R00420, EC 5.1.3.14). Catalysed by UDP-N-acetylglucosamine 2-epimerase (non-hydrolysing): Dtpsy_2526.
* Hexadecanoic acid <=> Palmitoyl-CoA. ATP + Hexadecanoic acid + CoA <=> AMP + Palmitoyl-CoA + Diphosphate (R01280, EC 6.2.1.3). Catalysed by long-chain-fatty-acid---CoA ligase: Dtpsy_0121, Dtpsy_0461, Dtpsy_0532, Dtpsy_1541, Dtpsy_1847, Dtpsy_3299.
* Ubiquinone + NADH + H+ => Ubiquinol + NAD+. Ubiquinone + NADH + H+ + 4 H+ <=> Ubiquinol + NAD+ + 4 H+ (R11945, EC 7.1.1.2). Catalysed by NADH-quinone oxidoreductase subunit A: Dtpsy_0872; NADH-quinone oxidoreductase subunit B: Dtpsy_0873; NADH-quinone oxidoreductase subunit C: Dtpsy_0874; NADH-quinone oxidoreductase subunit D: Dtpsy_0875; NADH-quinone oxidoreductase subunit E: Dtpsy_0876; NADH-quinone oxidoreductase subunit F: Dtpsy_0877; NADH-quinone oxidoreductase subunit G: Dtpsy_0878; NADH-quinone oxidoreductase subunit H: Dtpsy_0879; NADH-quinone oxidoreductase subunit I: Dtpsy_0880; NADH-quinone oxidoreductase subunit J: Dtpsy_0881; NADH-quinone oxidoreductase subunit K: Dtpsy_0882; NADH-quinone oxidoreductase subunit L: Dtpsy_0883; NADH-quinone oxidoreductase subunit M: Dtpsy_0884; NADH-quinone oxidoreductase subunit N: Dtpsy_0885.
* D-Ribose 5-phosphate <=> 5-Phospho-alpha-D-ribose 1-diphosphate. ATP + D-Ribose 5-phosphate <=> AMP + 5-Phospho-alpha-D-ribose 1-diphosphate (R01049, EC 2.7.6.1). Catalysed by ribose-phosphate pyrophosphokinase: Dtpsy_0824.
* 2-Oxoadipate <=> Glutaryl-CoA. 2-Oxoadipate + CoA + NAD+ <=> Glutaryl-CoA + CO2 + NADH + H+ (R01933, EC 1.2.1.-). Catalysed by dihydrolipoyl dehydrogenase: Dtpsy_1140, Dtpsy_1629, Dtpsy_1659, Dtpsy_1904; 2-oxoglutarate dehydrogenase E2 component (dihydrolipoamide succinyltransferase): Dtpsy_1905.
* Malonyl-[acyl-carrier protein] + Hexadecanoyl-[acp] <=> 3-Oxostearoyl-[acp]. Hexadecanoyl-[acp] + Malonyl-[acyl-carrier protein] <=> 3-Oxostearoyl-[acp] + Acyl-carrier protein + CO2 (R07762, EC 2.3.1.179, 2.3.1.41). Catalysed by 3-oxoacyl-[acyl-carrier-protein] synthase I: Dtpsy_0542; 3-oxoacyl-[acyl-carrier-protein] synthase II: Dtpsy_2629.
* 3-Oxostearoyl-[acp] <=> (3R)-3-Hydroxyoctadecanoyl-[acyl-carrier protein]. 3-Oxostearoyl-[acp] + NADPH + H+ <=> (3R)-3-Hydroxyoctadecanoyl-[acyl-carrier protein] + NADP+ (R07763, EC 1.1.1.100). Catalysed by 3-oxoacyl-[acyl-carrier protein] reductase: Dtpsy_2631, Dtpsy_2744, Dtpsy_3330.
* (3R)-3-Hydroxyoctadecanoyl-[acyl-carrier protein] <=> (2E)-Octadecenoyl-[acp]. (3R)-3-Hydroxyoctadecanoyl-[acyl-carrier protein] <=> (2E)-Octadecenoyl-[acp] + H2O (R07764, EC 2.3.1.-, 4.2.1.-). Catalysed by 3-hydroxyacyl-[acyl-carrier-protein] dehydratase: Dtpsy_1234.
* (2E)-Octadecenoyl-[acp] <=> Octadecanoyl-[acyl-carrier protein]. (2E)-Octadecenoyl-[acp] + NADH + H+ <=> Octadecanoyl-[acyl-carrier protein] + NAD+ (R07765, EC 1.3.1.9). Catalysed by enoyl-[acyl-carrier protein] reductase I: Dtpsy_1919.
* Octanoic acid <=> [Lipoyl-carrier protein E2]-N6-octanoyl-L-lysine. ATP + Octanoic acid + Lipoyl-carrier protein E2 <=> [Lipoyl-carrier protein E2]-N6-octanoyl-L-lysine + AMP + Diphosphate (R12429, EC 6.3.1.20). Catalysed by lipoate---protein ligase: Dtpsy_0262.
* Retinol <=> Retinal. Retinol + NAD+ <=> Retinal + NADH + H+ (R02124, EC 1.1.1.1). Catalysed by S-(hydroxymethyl)glutathione dehydrogenase / alcohol dehydrogenase: Dtpsy_2290; alcohol dehydrogenase, propanol-preferring: Dtpsy_1693.
* CoA <=> Acyl-carrier protein. CoA + Apo-[acyl-carrier protein] <=> Adenosine 3',5'-bisphosphate + Acyl-carrier protein (R01625, EC 2.7.8.7). Catalysed by holo-[acyl-carrier protein] synthase: Dtpsy_2615.
* Acetyl-CoA <=> Malonyl-CoA. Malonyl-CoA <=> Acetyl-CoA + CO2 (R00233, EC 4.1.1.9). Catalysed by malonyl-CoA decarboxylase: Dtpsy_0993.
* Acetoacetyl-CoA <=> Acetoacetate. Succinyl-CoA + Acetoacetate <=> Succinate + Acetoacetyl-CoA (R00410, EC 2.8.3.5). Catalysed by 3-oxoacid CoA-transferase subunit A: Dtpsy_1762; 3-oxoacid CoA-transferase subunit B: Dtpsy_1763.
* Acetoacetyl-CoA <=> Acetoacetate. ATP + Acetoacetate + CoA <=> AMP + Diphosphate + Acetoacetyl-CoA (R01357, EC 6.2.1.16). Catalysed by acetoacetyl-CoA synthetase: Dtpsy_0074.
* Acetoacetyl-CoA <=> (S)-3-Hydroxybutanoyl-CoA. (S)-3-Hydroxybutanoyl-CoA + NADP+ <=> Acetoacetyl-CoA + NADPH + H+ (R01976, EC 1.1.1.157). Catalysed by 3-hydroxybutyryl-CoA dehydrogenase: Dtpsy_0476, Dtpsy_1941.
* (R)-3-Hydroxybutanoyl-CoA <=> Poly-beta-hydroxybutyrate. n (R)-3-Hydroxybutanoyl-CoA <=> Poly-beta-hydroxybutyrate + n CoA (R04254, EC 2.3.1.304). Catalysed by poly[(R)-3-hydroxyalkanoate] polymerase subunit PhaC: Dtpsy_1308, Dtpsy_1681.
* Poly-beta-hydroxybutyrate <=> (R)-3-((R)-3-Hydroxybutanoyloxy)butanoate. Poly-beta-hydroxybutyrate + H2O <=> Poly[(R)-3-hydroxybutanoate]x + (R)-3-((R)-3-Hydroxybutanoyloxy)butanoate (R05118, EC 3.1.1.75). Catalysed by poly(3-hydroxybutyrate) depolymerase: Dtpsy_1886.
* (R)-3-((R)-3-Hydroxybutanoyloxy)butanoate <=> (R)-3-Hydroxybutanoate. (R)-3-((R)-3-Hydroxybutanoyloxy)butanoate + H2O <=> 2 (R)-3-Hydroxybutanoate (R00048, EC 3.1.1.22). Catalysed by hydroxybutyrate-dimer hydrolase: Dtpsy_2060.
* 3-Oxopropanoate <=> beta-Alanine. L-Alanine + 3-Oxopropanoate <=> Pyruvate + beta-Alanine (R00907, EC 2.6.1.18). Catalysed by beta-alanine--pyruvate transaminase: Dtpsy_3455.
* Propanoyl-CoA <=> Propanoyl phosphate. Propanoyl-CoA + Orthophosphate <=> Propanoyl phosphate + CoA (R00921, EC 2.3.1.8). Catalysed by phosphate acetyltransferase: Dtpsy_1312.
* Methylmalonate <=> (R)-Methylmalonyl-CoA. Methylmalonate + CoA + ATP <=> (R)-Methylmalonyl-CoA + AMP + Diphosphate (R03383, EC 6.2.1.-). Catalysed by malonyl-CoA/methylmalonyl-CoA synthetase: Dtpsy_0996.
* Propanoyl-CoA <=> 2-Methylacetoacetyl-CoA. Propanoyl-CoA + Acetyl-CoA <=> CoA + 2-Methylacetoacetyl-CoA (R00927, EC 2.3.1.16). Catalysed by acetyl-CoA acyltransferase: Dtpsy_0122, Dtpsy_0574.
* 2,5-Dichloro-4-oxohex-2-enedioate <=> 2,5-Dichloro-carboxymethylenebut-2-en-4-olide. 2,5-Dichloro-carboxymethylenebut-2-en-4-olide + H2O <=> 2,5-Dichloro-4-oxohex-2-enedioate (R06835, EC 3.1.1.45). Catalysed by carboxymethylenebutenolidase: Dtpsy_0255, Dtpsy_2668.
* Fumarate <=> L-Aspartate. L-Aspartate <=> Fumarate + Ammonia (R00490, EC 4.3.1.1). Catalysed by aspartate ammonia-lyase: Dtpsy_1365.
* L-Glutamate <=> L-Glutamine. L-Glutamine + H2O <=> L-Glutamate + Ammonia (R00256, EC 3.5.1.38, 6.3.5.5). Catalysed by carbamoyl-phosphate synthase large subunit: Dtpsy_1458; carbamoyl-phosphate synthase small subunit: Dtpsy_1456; glutamin-(asparagin-)ase: Dtpsy_3136.
* L-Glutamate <=> D-Glutamate (R00260, EC 5.1.1.3). Catalysed by glutamate racemase: Dtpsy_2354.
* 2-Oxoglutarate <=> L-Glutamate. 2 L-Glutamate + NADP+ <=> L-Glutamine + 2-Oxoglutarate + NADPH + H+ (R00114, EC 1.4.1.13). Catalysed by glutamate synthase (NADPH) large chain: Dtpsy_0709; glutamate synthase (NADPH) small chain: Dtpsy_0710.
* L-Glutamate <=> (S)-1-Pyrroline-5-carboxylate. (S)-1-Pyrroline-5-carboxylate + NAD+ + 2 H2O <=> L-Glutamate + NADH + H+ (R00707, EC 1.2.1.88). Catalysed by RHH-type transcriptional regulator, proline utilization regulon repressor / proline dehydrogenase / delta 1-pyrroline-5-carboxylate dehydrogenase: Dtpsy_1427.
* 2-Oxoglutarate <=> L-Glutamate. L-Glutamate + NAD+ + H2O <=> 2-Oxoglutarate + Ammonia + NADH + H+ (R00243, EC 1.4.1.3). Catalysed by glutamate dehydrogenase (NAD(P)+): Dtpsy_0153.
* Glyoxylate <=> Glycolate. Glycolate + NADP+ <=> Glyoxylate + NADPH + H+ (R00465, EC 1.1.1.79). Catalysed by glyoxylate/hydroxypyruvate/2-ketogluconate reductase: Dtpsy_1370; glyoxylate/hydroxypyruvate reductase: Dtpsy_3039.
* L-erythro-4-Hydroxyglutamate <=> L-1-Pyrroline-3-hydroxy-5-carboxylate. L-1-Pyrroline-3-hydroxy-5-carboxylate + NAD+ + 2 H2O <=> L-erythro-4-Hydroxyglutamate + NADH + H+ (R04444, EC 1.2.1.88). Catalysed by RHH-type transcriptional regulator, proline utilization regulon repressor / proline dehydrogenase / delta 1-pyrroline-5-carboxylate dehydrogenase: Dtpsy_1427.
* L-erythro-4-Hydroxyglutamate <=> L-1-Pyrroline-3-hydroxy-5-carboxylate. L-1-Pyrroline-3-hydroxy-5-carboxylate + NADP+ + 2 H2O <=> L-erythro-4-Hydroxyglutamate + NADPH + H+ (R04445, EC 1.2.1.88). Catalysed by RHH-type transcriptional regulator, proline utilization regulon repressor / proline dehydrogenase / delta 1-pyrroline-5-carboxylate dehydrogenase: Dtpsy_1427.
* L-erythro-4-Hydroxyglutamate <=> L-4-Hydroxyglutamate semialdehyde. L-erythro-4-Hydroxyglutamate + NADH + H+ <=> L-4-Hydroxyglutamate semialdehyde + NAD+ + H2O (R05051, EC 1.2.1.88). Catalysed by RHH-type transcriptional regulator, proline utilization regulon repressor / proline dehydrogenase / delta 1-pyrroline-5-carboxylate dehydrogenase: Dtpsy_1427.
* Glyoxylate <=> Glycolate. Glycolate + Acceptor <=> Glyoxylate + Reduced acceptor (R00476, EC 1.1.99.14). Catalysed by glycolate dehydrogenase FAD-linked subunit: Dtpsy_0417; glycolate dehydrogenase FAD-binding subunit: Dtpsy_0184; glycolate dehydrogenase iron-sulfur subunit: Dtpsy_0186.
* L-Serine + Glyoxylate <=> Glycine + Hydroxypyruvate. L-Serine + Pyruvate <=> Hydroxypyruvate + L-Alanine (R00585, EC 2.6.1.51). Catalysed by alanine-glyoxylate transaminase / serine-glyoxylate transaminase / serine-pyruvate transaminase: Dtpsy_0414.
* D-Threonine <=> Glycine. D-Threonine <=> Glycine + Acetaldehyde (R08195, EC 4.1.2.42). Catalysed by D-threonine aldolase: Dtpsy_0501.
* Ammonia <=> Hydroxylamine. Ammonia + NAD+ + H2O <=> Hydroxylamine + NADH + H+ (R00143, EC 1.7.99.1). Catalysed by nitrite reductase (NO-forming) / hydroxylamine reductase: Dtpsy_1717.
* Pyruvate <=> (S)-Lactate. (S)-Lactate + 2 Ferricytochrome c <=> Pyruvate + 2 Ferrocytochrome c + 2 H+ (R00196, EC 1.1.2.3). Catalysed by L-lactate dehydrogenase (cytochrome): Dtpsy_2651, Dtpsy_2810.
* Acetate <=> Acetyl-CoA. ATP + Acetate + CoA <=> ADP + Acetyl-CoA + Orthophosphate (R00229, EC 6.2.1.13). Catalysed by acetate---CoA ligase (ADP-forming): Dtpsy_3325, Dtpsy_3421.
* Acetate <=> Acetyl adenylate. ATP + Acetate <=> Diphosphate + Acetyl adenylate (R00316, EC 6.2.1.1). Catalysed by acetyl-CoA synthetase: Dtpsy_0983.
* Acetyl adenylate <=> Acetyl-CoA. Acetyl adenylate + CoA <=> AMP + Acetyl-CoA (R00236, EC 6.2.1.1). Catalysed by acetyl-CoA synthetase: Dtpsy_0983.
* Acetaldehyde <=> Acetate. Acetaldehyde + NAD+ + H2O <=> Acetate + NADH + H+ (R00710, EC 1.2.1.3). Catalysed by aldehyde dehydrogenase (NAD+): Dtpsy_1966.
* Acetaldehyde <=> Acetate. Acetaldehyde + NADP+ + H2O <=> Acetate + NADPH + H+ (R00711, EC 1.2.1.-). Catalysed by aldehyde dehydrogenase: Dtpsy_1694.
* Methylphosphonate <=> alpha-D-Ribose 1-methylphosphonate 5-triphosphate. ATP + Methylphosphonate <=> alpha-D-Ribose 1-methylphosphonate 5-triphosphate + Adenine (R10185, EC 2.7.8.37). Catalysed by alpha-D-ribose 1-methylphosphonate 5-triphosphate synthase subunit PhnL: Dtpsy_2918; alpha-D-ribose 1-methylphosphonate 5-triphosphate synthase subunit PhnI: Dtpsy_2922; alpha-D-ribose 1-methylphosphonate 5-triphosphate synthase subunit PhnH: Dtpsy_2923; alpha-D-ribose 1-methylphosphonate 5-triphosphate synthase subunit PhnG: Dtpsy_2924.
* alpha-D-Ribose 1-methylphosphonate 5-triphosphate <=> alpha-D-Ribose 1-methylphosphonate 5-phosphate. alpha-D-Ribose 1-methylphosphonate 5-triphosphate + H2O <=> alpha-D-Ribose 1-methylphosphonate 5-phosphate + Diphosphate (R10186, EC 3.6.1.63). Catalysed by alpha-D-ribose 1-methylphosphonate 5-triphosphate diphosphatase: Dtpsy_2917.
* alpha-D-Ribose 1-methylphosphonate 5-phosphate <=> alpha-D-Ribose 1,2-cyclic phosphate 5-phosphate. alpha-D-Ribose 1-methylphosphonate 5-phosphate + S-Adenosyl-L-methionine + Reduced acceptor <=> alpha-D-Ribose 1,2-cyclic phosphate 5-phosphate + Methane + L-Methionine + 5'-Deoxyadenosine + Acceptor (R10204, EC 4.7.1.1). Catalysed by alpha-D-ribose 1-methylphosphonate 5-phosphate C-P lyase: Dtpsy_2921.
* D-Ribose 1,5-bisphosphate <=> 5-Phospho-alpha-D-ribose 1-diphosphate. D-Ribose 1,5-bisphosphate + ATP <=> 5-Phospho-alpha-D-ribose 1-diphosphate + ADP (R06836, EC 2.7.4.23). Catalysed by ribose 1,5-bisphosphokinase: Dtpsy_2927.
* Pyruvate <=> (R)-Lactate. (R)-Lactate + 2 Ferricytochrome c <=> Pyruvate + 2 Ferrocytochrome c + 2 H+ (R00197, EC 1.1.2.4). Catalysed by D-lactate dehydrogenase (cytochrome): Dtpsy_0061.
* Acetyl phosphate <=> Acetate. Acetyl phosphate + H2O <=> Acetate + Orthophosphate (R00317, EC 3.6.1.7). Catalysed by acylphosphatase: Dtpsy_0009.
* Pyruvate <=> Acetyl-CoA. Pyruvate + CoA + NAD+ <=> Acetyl-CoA + CO2 + NADH + H+ (R00209, EC 1.2.1.104). Catalysed by pyruvate dehydrogenase E1 component: Dtpsy_1657, Dtpsy_2097; dihydrolipoyl dehydrogenase: Dtpsy_1140, Dtpsy_1629, Dtpsy_1659, Dtpsy_1904; pyruvate dehydrogenase E2 component (dihydrolipoyllysine-residue acetyltransferase): Dtpsy_1658.
* Pyruvate <=> L-Cysteine. L-Cysteine + H2O <=> Hydrogen sulfide + Pyruvate + Ammonia (R00782, EC 4.4.1.13). Catalysed by cysteine-S-conjugate beta-lyase: Dtpsy_1601.
* L-Cystine <=> Thiocysteine. L-Cystine + H2O <=> Pyruvate + Ammonia + Thiocysteine (R02408, EC 4.4.1.13). Catalysed by cysteine-S-conjugate beta-lyase: Dtpsy_1601.
* D-Alanine <=> D-Alanyl-D-alanine. ATP + 2 D-Alanine <=> ADP + Orthophosphate + D-Alanyl-D-alanine (R01150, EC 6.3.2.4). Catalysed by D-alanine-D-alanine ligase: Dtpsy_2978.
* Pyruvate <=> Mercaptopyruvate. Mercaptopyruvate + Thioredoxin <=> Hydrogen sulfide + Pyruvate + Thioredoxin disulfide (R03105, EC 2.8.1.2). Catalysed by thiosulfate/3-mercaptopyruvate sulfurtransferase: Dtpsy_0951, Dtpsy_2054.
* L-Cysteine + [Enzyme]-cysteine <=> [Enzyme]-S-sulfanylcysteine. [Enzyme]-cysteine + L-Cysteine <=> [Enzyme]-S-sulfanylcysteine + L-Alanine (R07460, EC 2.8.1.7). Catalysed by cysteine desulfurase: Dtpsy_1638.
* Phosphoenolpyruvate <=> Pyruvate. Nucleoside triphosphate + Pyruvate <=> NDP + Phosphoenolpyruvate (R02320, EC 2.7.1.40). Catalysed by pyruvate kinase: Dtpsy_3305.
* Oxaloacetate <=> L-Aspartate. L-Aspartate + H2O + Oxygen <=> Oxaloacetate + Ammonia + Hydrogen peroxide (R00357, EC 1.4.3.16). Catalysed by L-aspartate oxidase: Dtpsy_2816.
* 2-Oxoglutarate <=> Succinyl-CoA. 2-Oxoglutarate + CoA + NAD+ <=> Succinyl-CoA + CO2 + NADH + H+ (R08549, EC 1.2.1.105). Catalysed by 2-oxoglutarate dehydrogenase E1 component: Dtpsy_1906; dihydrolipoyl dehydrogenase: Dtpsy_1140, Dtpsy_1629, Dtpsy_1659, Dtpsy_1904; 2-oxoglutarate dehydrogenase E2 component (dihydrolipoamide succinyltransferase): Dtpsy_1905.
* D-Glutamate <=> D-Glutamine. D-Glutamine + H2O <=> D-Glutamate + Ammonia (R01579, EC 3.5.1.38). Catalysed by glutamin-(asparagin-)ase: Dtpsy_3136.
* (3S)-Citramalyl-CoA <=> (S)-2-Methylmalate. Succinyl-CoA + (S)-2-Methylmalate <=> Succinate + (3S)-Citramalyl-CoA (R03154, EC 2.8.3.22). Catalysed by itaconate CoA-transferase: Dtpsy_0135.
* Succinate semialdehyde <=> 2,4-Dihydroxyhept-2-enedioate. Succinate semialdehyde + Pyruvate <=> 2,4-Dihydroxyhept-2-enedioate (R01647, EC 4.1.2.52). Catalysed by 4-hydroxy-2-oxoheptanedioate aldolase: Dtpsy_0475.
